Aromatic Acid Breakdown in an organism or community that the file does not name
Subsystem of 153 (SBRG/bigg_models), a genome-scale metabolic model of an organism or community that the file does not name. It holds 12 reactions and 12 genes.

reaction | equation | compartment | EC | gene rule | PMID
3NTYROXDApp: 3 Nitrotyramine oxygen oxidoreductase deaminating  flavin containing   periplasm | H2O + O2 + 3 Nitrotyramine → 4 Hydroxy 3 Nitro Phenylacetaldehyde + Hydrogen peroxide + Ammonium | periplasm | - | ETEC_1461 | -
34PHACTE: Phenylacetyl CoA thioesterase | 3 4 Dihydroxyphenylacetyl CoA + H2O → 3 4 Dihydroxyphenylacetaldehyde + Coenzyme A | cytosol | - | ETEC_1471 | -
34DHALDD: Aldehyde dehydrogenase  3 4 dihydroxyphenylacetaldehyde  NAD | Nicotinamide adenine dinucleotide + 3 4 Dihydroxyphenylacetaldehyde + H2O → Nicotinamide adenine dinucleotide - reduced + 2 H+ + 3 4 Dihydroxyphenylacetic acid | cytosol | 1.2.1.29, 1.2.1.3, 1.2.1.5 | ETEC_1460 | -
4HALDD: Aldehyde dehydrogenase  4 hydroxyphenylacetaldehyde  NAD | Nicotinamide adenine dinucleotide + 4 Hydroxyphenylacetaldehyde + H2O → 4-Hydroxyphenylacetate + 2 H+ + Nicotinamide adenine dinucleotide - reduced | cytosol | 1.2.1.53 | ETEC_1460 | -
35PHACTE: Phenylacetyl CoA thioesterase | H2O + 3 5 Dihydroxyphenylacetyl CoA → Coenzyme A + 3 5 Dihydroxyphenylacetic acid | cytosol | - | ETEC_1471 | -
PHACTE: Phenylacetyl CoA thioesterase | H2O + Phenylacetyl-CoA → Phenylacetic acid + Coenzyme A | cytosol | 3.1.2, 3.1.2.-, 3.1.2.20 | ETEC_1471 | -
4H3NALDD: Aldehyde dehydrogenase  4 hydroxy 3 nitrophenylacetaldehyde  NAD | Nicotinamide adenine dinucleotide + 4 Hydroxy 3 Nitro Phenylacetaldehyde + H2O → 4 Hydroxy 3 Nitro Phenylacetic acid + Nicotinamide adenine dinucleotide - reduced + 2 H+ | cytosol | - | ETEC_1460 | -
4PHACTE: Phenylacetyl CoA thioesterase | H2O + 4 Hydroxyphenylacetyl CoA → 4-Hydroxyphenylacetate + Coenzyme A | cytosol | 3.1.2, 3.1.2.20 | ETEC_1471 | -
2PHACTE: Phenylacetyl CoA thioesterase | H2O + 2 Hydroxyphenylacetyl CoA → Coenzyme A + 2 hydroxyphenylacetate | cytosol | - | ETEC_1471 | -
3PHACOAOR: Phenylacetyl CoA oxygenase/reductase | Phenylacetyl-CoA + O2 + H2 → 2 3 Dihydroxy 2 3 dihydrophenylacetyl CoA | cytosol | - | (ETEC_1463 and ETEC_1464 and ETEC_1465 and ETEC_1466 and ETEC_1467) or (ETEC_1463 and ETEC_1464 and ETEC_1465 and ETEC_1466) | -
PACt1: Phenylacetic acid transport via outer membrane porin | Phenylacetic acid [extracellular] ⇌ Phenylacetic acid [periplasm] | several | - | ETEC_0264 or ETEC_0997 or ETEC_1451 or ETEC_2349 | -
3PHACTE: Phenylacetyl CoA thioesterase | H2O + 3 Hydroxyphenylacetyl CoA → Coenzyme A + 3 Hydroxyphenylacetic acid | cytosol | 3.1.2, 3.1.2.20, 3.1.2.23 | ETEC_1471 | -